Pathway: Metabolic pathways - Staphylococcus delphini (part 7 of 7)
KEGG pathway sdp01100
Organism: Staphylococcus delphini (Prokaryotes > Bacteria > Bacilli > Staphylococcus)
Projected from a reference pathway through KEGG orthologs, so not all of it need apply to this organism.

## Further reactions
alpha-Kojibiosyldiacylglycerol <=> Glycerophosphoglycoglycerolipid. Phosphatidylglycerol + alpha-Kojibiosyldiacylglycerol <=> 1,2-Diacyl-sn-glycerol + Glycerophosphoglycoglycerolipid (R10849, EC 2.7.8.20). Catalysed by lipoteichoic acid synthase: ltaS.
N-Acetyl-D-glucosamine 6-phosphate <=> D-Glucosamine 6-phosphate. N-Acetyl-D-glucosamine 6-phosphate + H2O <=> D-Glucosamine 6-phosphate + Acetate (R02059, EC 3.5.1.25). Catalysed by N-acetylglucosamine-6-phosphate deacetylase: nagA (NCTC12225_00130).
N-Acetyl-D-glucosamine 6-phosphate <=> N-Acetyl-D-mannosamine 6-phosphate (R02087, EC 5.1.3.9). Catalysed by N-acylglucosamine-6-phosphate 2-epimerase: nanE (NCTC12225_02422).
Globotriaosylceramide <=> Globoside. H2O + Globoside <=> N-Acetyl-D-galactosamine + Globotriaosylceramide (R05963, EC 3.2.1.52). Catalysed by hexosaminidase: strH.
GM3 <=> GM2. GM2 + H2O <=> GM3 + N-Acetyl-D-galactosamine (R06004, EC 3.2.1.52). Catalysed by hexosaminidase: strH.
CDP-diacylglycerol <=> Phosphatidylglycerophosphate. CDP-diacylglycerol + sn-Glycerol 3-phosphate <=> CMP + Phosphatidylglycerophosphate (R01801, EC 2.7.8.5). Catalysed by CDP-diacylglycerol---glycerol-3-phosphate 3-phosphatidyltransferase: pgsA (NCTC12225_01722).
Cardiolipin <=> Phosphatidylglycerol. 2 Phosphatidylglycerol <=> Cardiolipin + Glycerol (R07390, EC 2.7.8.-). Catalysed by cardiolipin synthase A/B: cls1 (NCTC12225_00275), cls2 (NCTC12225_00806).
D-Glucose 6-phosphate <=> D-Glucose. ATP + D-Glucose <=> ADP + D-Glucose 6-phosphate (R00299, EC 2.7.1.2). Catalysed by glucokinase: glk.
D-Glucose 6-phosphate <=> D-Fructose 6-phosphate (R00771, EC 5.3.1.9). Catalysed by glucose-6-phosphate isomerase: pgi.
D-Ornithine <=> 5-Amino-2-oxopentanoic acid. D-Ornithine + 2-Oxo acid <=> 5-Amino-2-oxopentanoic acid + D-Amino acid (R02459, EC 2.6.1.21). Catalysed by D-alanine transaminase: dat.
Lactosylceramide <=> Glucosylceramide. Lactosylceramide + H2O <=> Glucosylceramide + D-Galactose (R03355, EC 3.2.1.23). Catalysed by beta-galactosidase: lacZ.
Lactosylceramide sulfate <=> Gangliotriaosylceramide-II3 sulfate. Gangliotriaosylceramide-II3 sulfate + H2O <=> Lactosylceramide sulfate + N-Acetyl-D-galactosamine (R12963, EC 3.2.1.52). Catalysed by hexosaminidase: strH.
Cys-Gly <=> Glycine + L-Cysteine. Cys-Gly + H2O <=> L-Cysteine + Glycine (R00899, EC 3.4.11.1). Catalysed by leucyl aminopeptidase: pepA_2 (NCTC12225_02127).
R-S-Cysteinylglycine <=> S-Substituted L-cysteine. R-S-Cysteinylglycine + H2O <=> S-Substituted L-cysteine + Glycine (R04951, EC 3.4.11.1). Catalysed by leucyl aminopeptidase: pepA_2.
Glutathione disulfide <=> Glutathione. Hydrogen peroxide + 2 Glutathione <=> Glutathione disulfide + 2 H2O (R00274, EC 1.11.1.9). Catalysed by glutathione peroxidase: bsaA (NCTC12225_01689).
L-Fucose <=> L-Fuculose (R03163, EC 5.3.1.25, 5.3.1.3). Catalysed by L-fucose/D-arabinose isomerase: fucI_2 (NCTC12225_00392).
L-Fuculose 1-phosphate <=> Glycerone phosphate. L-Fuculose 1-phosphate <=> Glycerone phosphate + (S)-Lactaldehyde (R02262, EC 4.1.2.17). Catalysed by L-fuculose-phosphate aldolase: mtnB.
Nitroalkane <=> Nitrite. Ethylnitronate + Oxygen + Reduced FMN <=> Acetaldehyde + Nitrite + FMN + H2O (R00025, EC 1.13.12.16). Catalysed by nitronate monooxygenase: NCTC12225_02144.
L-Asparagine <=> L-Aspartate. L-Asparagine + H2O <=> L-Aspartate + Ammonia (R00485, EC 3.5.1.1). Catalysed by L-asparaginase: ansA (NCTC12225_01529).
Formamide <=> Ammonia. Formamide + H2O <=> Formate + Ammonia (R00524, EC 3.5.1.49). Catalysed by formamidase: fmdA (NCTC12225_02113).
ITP <=> IMP. ITP + H2O <=> IMP + Diphosphate (R00720, EC 3.6.1.66). Catalysed by XTP/dITP diphosphohydrolase: rdgB.
ITP <=> IDP. ATP + IDP <=> ADP + ITP (R00722, EC 2.7.4.6). Catalysed by nucleoside-diphosphate kinase: ndk.
Maltose 6'-phosphate <=> D-Glucose 6-phosphate. H2O + Maltose 6'-phosphate <=> D-Glucose + D-Glucose 6-phosphate (R00838, EC 3.2.1.122). Catalysed by maltose-6'-phosphate glucosidase: glvA.
D-Ribose <=> D-Ribose 5-phosphate. ATP + D-Ribose <=> ADP + D-Ribose 5-phosphate (R01051, EC 2.7.1.15). Catalysed by ribokinase: rbsK (NCTC12225_00224).
ADP-ribose <=> D-Ribose 5-phosphate. ADP-ribose + H2O <=> AMP + D-Ribose 5-phosphate (R01054, EC 3.6.1.13, 3.6.1.-). Catalysed by ADP-ribose diphosphatase: nudF (NCTC12225_01512).
Butanoylphosphate <=> Butanoyl-CoA. Butanoyl-CoA + Orthophosphate <=> CoA + Butanoylphosphate (R01174, EC 2.3.1.19). Catalysed by phosphate butyryltransferase: pta_1 (NCTC12225_01495).
2-Oxosuccinamate <=> Oxaloacetate. 2-Oxosuccinamate + H2O <=> Oxaloacetate + Ammonia (R00348, EC 3.5.1.3). Catalysed by omega-amidase: ramA.
Acyl-[acyl-carrier protein] <=> trans-2,3-Dehydroacyl-[acyl-carrier protein]. Acyl-[acyl-carrier protein] + NADP+ <=> trans-2,3-Dehydroacyl-[acyl-carrier protein] + NADPH + H+ (R01404, EC 1.3.1.10). Catalysed by enoyl-[acyl-carrier protein] reductase I: fabI.
Deoxycytidine <=> dCMP. dCMP + H2O <=> Deoxycytidine + Orthophosphate (R01664, EC 3.1.3.5). Catalysed by 5'-nucleotidase: yfkN_2.
Deoxycytidine <=> dCMP. ATP + Deoxycytidine <=> ADP + dCMP (R01666, EC 2.7.1.74). Catalysed by deoxyadenosine/deoxycytidine kinase: dak.
Butanoylphosphate <=> Butanoic acid. ATP + Butanoic acid <=> ADP + Butanoylphosphate (R01688, EC 2.7.2.7). Catalysed by butyrate kinase: buk (NCTC12225_01496).
(R)-S-Lactoylglutathione <=> (R)-Lactate. (R)-S-Lactoylglutathione + H2O <=> Glutathione + (R)-Lactate (R01736, EC 3.1.2.6). Catalysed by hydroxyacylglutathione hydrolase: NCTC12225_01468, baeB_1 (NCTC12225_01719).
O-Acetyl-L-homoserine <=> L-Homoserine. Acetyl-CoA + L-Homoserine <=> CoA + O-Acetyl-L-homoserine (R01776, EC 2.3.1.31). Catalysed by homoserine O-acetyltransferase/O-succinyltransferase: metX.
O-Acetyl-L-homoserine <=> L-Homocysteine. O-Acetyl-L-homoserine + Thiosulfate + Thioredoxin + H+ <=> L-Homocysteine + Sulfite + Thioredoxin disulfide + Acetate (R02026). Catalysed by cystathionine gamma-synthase: metB1.
Imidazole-4-acetaldehyde <=> Imidazole-4-acetate. Imidazole-4-acetaldehyde + NAD+ + H2O <=> Imidazole-4-acetate + NADH + H+ (R04065, EC 1.2.1.3). Catalysed by aldehyde dehydrogenase (NAD+): aldA1, NCTC12225_00773.
D-Mannitol 1-phosphate <=> D-Fructose 6-phosphate. D-Mannitol 1-phosphate + NAD+ <=> D-Fructose 6-phosphate + NADH + H+ (R00758, EC 1.1.1.17). Catalysed by mannitol-1-phosphate 5-dehydrogenase: mtlD (NCTC12225_00735).
(S)-Lactaldehyde <=> (S)-Lactate. (S)-Lactaldehyde + NAD+ + H2O <=> (S)-Lactate + NADH + H+ (R01446, EC 1.2.1.22). Catalysed by lactaldehyde dehydrogenase / glycolaldehyde dehydrogenase: aldA.
Nicotinamide-beta-riboside <=> Nicotinamide. Nicotinamide-beta-riboside + Orthophosphate <=> Nicotinamide + alpha-D-Ribose 1-phosphate (R02294, EC 2.4.2.1). Catalysed by purine-nucleoside phosphorylase: deoD.
Nicotinamide-beta-riboside <=> Nicotinamide D-ribonucleotide. Nicotinamide D-ribonucleotide + H2O <=> Nicotinamide-beta-riboside + Orthophosphate (R02323, EC 3.1.3.5). Catalysed by 5'-nucleotidase: yfkN_2.
Nicotinamide D-ribonucleotide <=> NAD+. ATP + Nicotinamide D-ribonucleotide <=> Diphosphate + NAD+ (R00137, EC 2.7.7.18). Catalysed by nicotinate-nucleotide adenylyltransferase: nadD.
L-Rhamnulose <=> L-Rhamnulose 1-phosphate. ATP + L-Rhamnulose <=> ADP + L-Rhamnulose 1-phosphate (R03014, EC 2.7.1.5). Catalysed by rhamnulokinase: rhaB.
Deoxycytidine <=> Deoxyuridine. Deoxycytidine + H2O <=> Deoxyuridine + Ammonia (R02485, EC 3.5.4.5). Catalysed by cytidine deaminase: cdd.
Deoxyuridine <=> dUMP. ATP + Deoxyuridine <=> ADP + dUMP (R02099, EC 2.7.1.21). Catalysed by thymidine kinase: tdk.
Deoxyuridine <=> dUMP. dUMP + H2O <=> Deoxyuridine + Orthophosphate (R02102, EC 3.1.3.5). Catalysed by 5'-nucleotidase: yfkN_2.
Deoxyuridine <=> Uracil. Deoxyuridine + Orthophosphate <=> Uracil + 2-Deoxy-D-ribose 1-phosphate (R02484, EC 2.4.2.2, 2.4.2.1). Catalysed by pyrimidine-nucleoside phosphorylase: pdp; purine-nucleoside phosphorylase: deoD.
(R)-S-Lactoylglutathione <=> Methylglyoxal. (R)-S-Lactoylglutathione <=> Glutathione + Methylglyoxal (R02530, EC 4.4.1.5). Catalysed by lactoylglutathione lyase: glx (NCTC12225_00423).
Mannitol <=> D-Mannitol 1-phosphate. Protein N(pi)-phospho-L-histidine + Mannitol <=> Protein histidine + D-Mannitol 1-phosphate (R02704, EC 2.7.1.197). Catalysed by mannitol PTS system EIIA component: mtlF (NCTC12225_00736); mannitol PTS system EIICBA or EIICB component: mtlA (NCTC12225_00738).
beta-D-Fructose 6-phosphate <=> alpha-D-Glucose 6-phosphate. alpha-D-Glucose 6-phosphate <=> beta-D-Fructose 6-phosphate (R02740, EC 5.3.1.9). Catalysed by glucose-6-phosphate isomerase: pgi.
2-Deoxy-D-ribose 1-phosphate <=> 2-Deoxy-D-ribose 5-phosphate (R02749, EC 5.4.2.7). Catalysed by phosphopentomutase: deoB.
2-Deoxy-D-ribose 5-phosphate <=> D-Glyceraldehyde 3-phosphate. 2-Deoxy-D-ribose 5-phosphate <=> D-Glyceraldehyde 3-phosphate + Acetaldehyde (R01066, EC 4.1.2.4). Catalysed by deoxyribose-phosphate aldolase: deoC (NCTC12225_00302).
2-Deoxy-D-ribose 5-phosphate <=> Deoxyribose. 2-Deoxy-D-ribose 5-phosphate + ADP <=> Deoxyribose + ATP (R02750, EC 2.7.1.15). Catalysed by ribokinase: rbsK.
3-Oxoacyl-[acyl-carrier protein] <=> (3R)-3-Hydroxyacyl-[acyl-carrier protein]. (3R)-3-Hydroxyacyl-[acyl-carrier protein] + NADP+ <=> 3-Oxoacyl-[acyl-carrier protein] + NADPH + H+ (R02767, EC 1.1.1.100). Catalysed by 3-oxoacyl-[acyl-carrier protein] reductase: fabG_1, fabG_2.
(3R)-3-Hydroxyacyl-[acyl-carrier protein] <=> trans-2,3-Dehydroacyl-[acyl-carrier protein]. (3R)-3-Hydroxyacyl-[acyl-carrier protein] <=> trans-2,3-Dehydroacyl-[acyl-carrier protein] + H2O (R10208, EC 4.2.1.59). Catalysed by 3-hydroxyacyl-[acyl-carrier-protein] dehydratase: fabZ.
UDP-N-acetylmuramoyl-L-alanine <=> UDP-N-acetylmuramoyl-L-alanyl-D-glutamate. ATP + UDP-N-acetylmuramoyl-L-alanine + D-Glutamate <=> ADP + Orthophosphate + UDP-N-acetylmuramoyl-L-alanyl-D-glutamate (R02783, EC 6.3.2.9). Catalysed by UDP-N-acetylmuramoylalanine--D-glutamate ligase: murD (NCTC12225_01865).
UDP-N-acetylmuramoyl-L-alanyl-D-glutamate <=> UDP-N-acetylmuramoyl-L-alanyl-gamma-D-glutamyl-L-lysine. ATP + UDP-N-acetylmuramoyl-L-alanyl-D-glutamate + L-Lysine <=> ADP + Orthophosphate + UDP-N-acetylmuramoyl-L-alanyl-gamma-D-glutamyl-L-lysine (R02786, EC 6.3.2.7). Catalysed by UDP-N-acetylmuramoyl-L-alanyl-D-glutamate-L-lysine ligase: murE (NCTC12225_02039).
UDP-N-acetylmuramoyl-L-alanyl-gamma-D-glutamyl-L-lysine <=> UDPMurNAc(oyl-L-Ala-D-gamma-Glu-L-Lys-D-Ala-D-Ala). ATP + UDP-N-acetylmuramoyl-L-alanyl-gamma-D-glutamyl-L-lysine + D-Alanyl-D-alanine <=> ADP + Orthophosphate + UDPMurNAc(oyl-L-Ala-D-gamma-Glu-L-Lys-D-Ala-D-Ala) (R04573, EC 6.3.2.10). Catalysed by UDP-N-acetylmuramoyl-tripeptide--D-alanyl-D-alanine ligase: murF.
UDPMurNAc(oyl-L-Ala-D-gamma-Glu-L-Lys-D-Ala-D-Ala) <=> MurAc(oyl-L-Ala-D-gamma-Glu-L-Lys-D-Ala-D-Ala)-diphospho-undecaprenol. UDPMurNAc(oyl-L-Ala-D-gamma-Glu-L-Lys-D-Ala-D-Ala) + di-trans,poly-cis-Undecaprenyl phosphate <=> UMP + MurAc(oyl-L-Ala-D-gamma-Glu-L-Lys-D-Ala-D-Ala)-diphospho-undecaprenol (R05629, EC 2.7.8.13). Catalysed by phospho-N-acetylmuramoyl-pentapeptide-transferase: mraY.
MurAc(oyl-L-Ala-D-gamma-Glu-L-Lys-D-Ala-D-Ala)-diphospho-undecaprenol <=> Undecaprenyl-diphospho-N-acetylmuramoyl-(N-acetylglucosamine)-L-alanyl-gamma-D-glutamyl-L-lysyl-D-alanyl-D-alanine. MurAc(oyl-L-Ala-D-gamma-Glu-L-Lys-D-Ala-D-Ala)-diphospho-undecaprenol + UDP-N-acetyl-alpha-D-glucosamine <=> Undecaprenyl-diphospho-N-acetylmuramoyl-(N-acetylglucosamine)-L-alanyl-gamma-D-glutamyl-L-lysyl-D-alanyl-D-alanine + UDP (R05662, EC 2.4.1.227). Catalysed by UDP-N-acetylglucosamine--N-acetylmuramyl-(pentapeptide) pyrophosphoryl-undecaprenol N-acetylglucosamine transferase: murG.
Undecaprenyl-diphospho-N-acetylmuramoyl-(N-acetylglucosamine)-L-alanyl-gamma-D-glutamyl-L-lysyl-D-alanyl-D-alanine <=> Undecaprenyl-diphospho-N-acetylmuramoyl-(N-acetylglucosamine)-L-alanyl-D-isoglutaminyl-L-lysyl-D-alanyl-D-alanine. ATP + Undecaprenyl-diphospho-N-acetylmuramoyl-(N-acetylglucosamine)-L-alanyl-gamma-D-glutamyl-L-lysyl-D-alanyl-D-alanine + Ammonia <=> ADP + Orthophosphate + Undecaprenyl-diphospho-N-acetylmuramoyl-(N-acetylglucosamine)-L-alanyl-D-isoglutaminyl-L-lysyl-D-alanyl-D-alanine (R05030, EC 6.3.5.13). Catalysed by lipid II isoglutaminyl synthase (glutamine-hydrolysing): NCTC12225_00928; lipid II isoglutaminyl synthase (glutamine-hydrolysing): NCTC12225_00927.
Undecaprenyl-diphospho-N-acetylmuramoyl-(N-acetylglucosamine)-L-alanyl-D-isoglutaminyl-L-lysyl-D-alanyl-D-alanine <=> Undecaprenyl-diphospho-N-acetylmuramoyl-(N-acetylglucosamine)-L-alanyl-D-isoglutaminyl-L-lysyl-(glycyl)-D-alanyl-D-alanine. Glycyl-tRNA(Gly) + Undecaprenyl-diphospho-N-acetylmuramoyl-(N-acetylglucosamine)-L-alanyl-D-isoglutaminyl-L-lysyl-D-alanyl-D-alanine <=> tRNA(Gly) + Undecaprenyl-diphospho-N-acetylmuramoyl-(N-acetylglucosamine)-L-alanyl-D-isoglutaminyl-L-lysyl-(glycyl)-D-alanyl-D-alanine (R08776, EC 2.3.2.16). Catalysed by peptidoglycan pentaglycine glycine transferase (the first glycine): femX (NCTC12225_00638).
Undecaprenyl-diphospho-N-acetylmuramoyl-(N-acetylglucosamine)-L-alanyl-D-isoglutaminyl-L-lysyl-(glycyl)-D-alanyl-D-alanine <=> Undecaprenyl-diphospho-N-acetylmuramoyl-(N-acetylglucosamine)-L-alanyl-D-isoglutaminyl-L-lysyl-(glycyl)3-D-alanyl-D-alanine. 2 Glycyl-tRNA(Gly) + Undecaprenyl-diphospho-N-acetylmuramoyl-(N-acetylglucosamine)-L-alanyl-D-isoglutaminyl-L-lysyl-(glycyl)-D-alanyl-D-alanine <=> 2 tRNA(Gly) + Undecaprenyl-diphospho-N-acetylmuramoyl-(N-acetylglucosamine)-L-alanyl-D-isoglutaminyl-L-lysyl-(glycyl)3-D-alanyl-D-alanine (R08777, EC 2.3.2.17). Catalysed by peptidoglycan pentaglycine glycine transferase (the second and third glycine): femA (NCTC12225_01613).
Undecaprenyl-diphospho-N-acetylmuramoyl-(N-acetylglucosamine)-L-alanyl-D-isoglutaminyl-L-lysyl-(glycyl)3-D-alanyl-D-alanine <=> Undecaprenyl-diphospho-N-acetylmuramoyl-(N-acetylglucosamine)-L-alanyl-D-isoglutaminyl-L-lysyl-(glycyl)5-D-alanyl-D-alanine. 2 Glycyl-tRNA(Gly) + Undecaprenyl-diphospho-N-acetylmuramoyl-(N-acetylglucosamine)-L-alanyl-D-isoglutaminyl-L-lysyl-(glycyl)3-D-alanyl-D-alanine <=> 2 tRNA(Gly) + Undecaprenyl-diphospho-N-acetylmuramoyl-(N-acetylglucosamine)-L-alanyl-D-isoglutaminyl-L-lysyl-(glycyl)5-D-alanyl-D-alanine (R08778, EC 2.3.2.18). Catalysed by peptidoglycan pentaglycine glycine transferase (the fourth and fifth glycine): femB (NCTC12225_01612).
XTP <=> Xanthosine 5'-phosphate. XTP + H2O <=> Xanthosine 5'-phosphate + Diphosphate (R02720, EC 3.6.1.66). Catalysed by XTP/dITP diphosphohydrolase: rdgB.
Pantetheine <=> Pantetheine 4'-phosphate. ATP + Pantetheine <=> ADP + Pantetheine 4'-phosphate (R02971, EC 2.7.1.33). Catalysed by type II pantothenate kinase: coaA.
3-Mercaptolactate <=> Mercaptopyruvate. 3-Mercaptolactate + NAD+ <=> Mercaptopyruvate + NADH + H+ (R03104, EC 1.1.1.27). Catalysed by L-lactate dehydrogenase: ldh_1, ldh_2, ldh_3.
UDP-N-acetylmuramoyl-L-alanine <=> UDP-N-acetylmuramate. ATP + UDP-N-acetylmuramate + L-Alanine <=> ADP + Orthophosphate + UDP-N-acetylmuramoyl-L-alanine (R03193, EC 6.3.2.8). Catalysed by UDP-N-acetylmuramate--alanine ligase: murC (NCTC12225_01259).
O-Acetyl-L-homoserine <=> L-Cystathionine. O-Acetyl-L-homoserine + L-Cysteine <=> L-Cystathionine + Acetate (R03217, EC 2.5.1.48). Catalysed by cystathionine gamma-synthase: metB1.
4-Trimethylammoniobutanal <=> 4-Trimethylammoniobutanoate. 4-Trimethylammoniobutanal + NAD+ + H2O <=> 4-Trimethylammoniobutanoate + NADH + H+ (R03283, EC 1.2.1.3). Catalysed by aldehyde dehydrogenase (NAD+): aldA1, NCTC12225_00773.
2',3'-Cyclic AMP <=> 3'-AMP. 2',3'-Cyclic AMP + H2O <=> 3'-AMP (R03537, EC 3.1.4.16). Catalysed by 2',3'-cyclic-nucleotide 2'-phosphodiesterase / 3'-nucleotidase: cpdB (NCTC12225_02027); 2',3'-cyclic-nucleotide 2'-phosphodiesterase: NCTC12225_01710.
3'-AMP <=> Adenosine. 3'-AMP + H2O <=> Adenosine + Orthophosphate (R01562, EC 3.1.3.6). Catalysed by 2',3'-cyclic-nucleotide 2'-phosphodiesterase / 3'-nucleotidase: cpdB.
2',3'-Cyclic UMP <=> 3'-UMP. 2',3'-Cyclic UMP + H2O <=> 3'-UMP (R03538, EC 3.1.4.16). Catalysed by 2',3'-cyclic-nucleotide 2'-phosphodiesterase / 3'-nucleotidase: cpdB; 2',3'-cyclic-nucleotide 2'-phosphodiesterase: NCTC12225_01710.
3'-UMP <=> Uridine. 3'-UMP + H2O <=> Uridine + Orthophosphate (R01877, EC 3.1.3.6). Catalysed by 2',3'-cyclic-nucleotide 2'-phosphodiesterase / 3'-nucleotidase: cpdB.
Carbamate <=> Carbamoyl phosphate. ATP + Carbamate <=> ADP + Carbamoyl phosphate (R01395, EC 2.7.2.2, 6.3.5.5). Catalysed by carbamate kinase: arcC; carbamoyl-phosphate synthase large subunit: carB; carbamoyl-phosphate synthase small subunit: carA.
L-Selenocysteine <=> L-Alanine + Hydrogen selenide. L-Selenocysteine + Reduced acceptor <=> Hydrogen selenide + L-Alanine + Acceptor (R03599, EC 4.4.1.16). Catalysed by cysteine desulfurase / selenocysteine lyase: sufS (NCTC12225_02149).
Glutaminyl-tRNA <=> L-Glutamyl-tRNA(Gln). Glutaminyl-tRNA + L-Glutamate + Orthophosphate + ADP <=> L-Glutamyl-tRNA(Gln) + L-Glutamine + ATP + H2O (R03905, EC 6.3.5.7). Catalysed by aspartyl-tRNA(Asn)/glutamyl-tRNA(Gln) amidotransferase subunit A: gatA (NCTC12225_00911); aspartyl-tRNA(Asn)/glutamyl-tRNA(Gln) amidotransferase subunit B: gatB (NCTC12225_00912); aspartyl-tRNA(Asn)/glutamyl-tRNA(Gln) amidotransferase subunit C: gatC (NCTC12225_00910).
L-Glutamyl-tRNA(Gln) <=> L-Glutamate. ATP + L-Glutamate + tRNA(Gln) <=> AMP + Diphosphate + L-Glutamyl-tRNA(Gln) (R03651, EC 6.1.1.24). Catalysed by nondiscriminating glutamyl-tRNA synthetase: gltX.
2',3'-Cyclic CMP <=> 3'-CMP. 2',3'-Cyclic CMP + H2O <=> 3'-CMP (R03929, EC 3.1.4.16). Catalysed by 2',3'-cyclic-nucleotide 2'-phosphodiesterase / 3'-nucleotidase: cpdB; 2',3'-cyclic-nucleotide 2'-phosphodiesterase: NCTC12225_01710.
3'-CMP <=> Cytidine. 3'-CMP + H2O <=> Cytidine + Orthophosphate (R02370, EC 3.1.3.6). Catalysed by 2',3'-cyclic-nucleotide 2'-phosphodiesterase / 3'-nucleotidase: cpdB.
Globoside <=> alpha-D-Galactosyl-(1->4)-beta-D-galactosyl-(1->4)-beta-D-glucosyl-(1<->1)-ceramide. alpha-D-Galactosyl-(1->4)-beta-D-galactosyl-(1->4)-beta-D-glucosyl-(1<->1)-ceramide + N-Acetyl-D-galactosamine <=> Globoside + H2O (R04184, EC 3.2.1.52). Catalysed by hexosaminidase: strH.
O-1-Alk-1-enyl-2-acyl-sn-glycero-3-phosphoethanolamine <=> 1-Alkenyl-2-acylglycerol. O-1-Alk-1-enyl-2-acyl-sn-glycero-3-phosphoethanolamine + H2O <=> 1-Alkenyl-2-acylglycerol + Ethanolamine phosphate (R07381, EC 3.1.4.3). Catalysed by phospholipase C: hlb.
N-Acetyl-D-galactosaminyl-(N-acetylneuraminyl)-D-galactosyl-D-glucosylceramide <=> GM3. N-Acetyl-D-galactosaminyl-(N-acetylneuraminyl)-D-galactosyl-D-glucosylceramide + H2O <=> GM3 + N-Acetyl-D-galactosamine (R04586, EC 3.2.1.52). Catalysed by hexosaminidase: strH.
5-Hydroxyindoleacetaldehyde <=> 5-Hydroxyindoleacetate. 5-Hydroxyindoleacetaldehyde + NAD+ + H2O <=> 5-Hydroxyindoleacetate + H+ + NADH (R04903, EC 1.2.1.3). Catalysed by aldehyde dehydrogenase (NAD+): aldA1, NCTC12225_00773.
5-Hydroxykynurenamine <=> 5-Hydroxykynurenine. 5-Hydroxykynurenamine + CO2 <=> 5-Hydroxykynurenine (R04909, EC 4.1.1.28). Catalysed by aromatic-L-amino-acid/L-tryptophan decarboxylase: ddc.
L-Selenocysteine <=> L-Selenocystathionine. O-Phosphorylhomoserine + L-Selenocysteine <=> L-Selenocystathionine + Orthophosphate (R04944, EC 2.5.1.48). Catalysed by cystathionine gamma-synthase: metB1.
L-Selenocystathionine <=> Selenohomocysteine. L-Selenocystathionine + H2O <=> Selenohomocysteine + Ammonia + Pyruvate (R04941, EC 4.4.1.13). Catalysed by cysteine-S-conjugate beta-lyase: metC.
Selenohomocysteine <=> L-Selenomethionine. Selenohomocysteine + 5-Methyltetrahydropteroyltri-L-glutamate <=> L-Selenomethionine + Tetrahydropteroyltri-L-glutamate (R09365, EC 2.1.1.13, 2.1.1.14). Catalysed by 5-methyltetrahydropteroyltriglutamate--homocysteine methyltransferase: metE; methionine synthase / methylenetetrahydrofolate reductase (NADH): metH.
L-Selenomethionine <=> Selenomethionyl-tRNA(Met). ATP + L-Selenomethionine + tRNA(Met) <=> AMP + Diphosphate + Selenomethionyl-tRNA(Met) (R04773, EC 6.1.1.10). Catalysed by methionyl-tRNA synthetase: metG (NCTC12225_02525).
L-Selenocysteine <=> L-Selenocystathionine. O-Succinyl-L-homoserine + L-Selenocysteine <=> L-Selenocystathionine + Succinate (R04946, EC 2.5.1.48). Catalysed by cystathionine gamma-synthase: metB1.
GA2 <=> Lactosylceramide. GA2 + H2O <=> Lactosylceramide + N-Acetyl-D-galactosamine (R03492, EC 3.2.1.52). Catalysed by hexosaminidase: strH.
2',3'-Cyclic GMP <=> Guanosine 3'-phosphate. 2',3'-Cyclic GMP + H2O <=> Guanosine 3'-phosphate (R05135, EC 3.1.4.16). Catalysed by 2',3'-cyclic-nucleotide 2'-phosphodiesterase / 3'-nucleotidase: cpdB; 2',3'-cyclic-nucleotide 2'-phosphodiesterase: NCTC12225_01710.
Guanosine 3'-phosphate <=> Guanosine. Guanosine 3'-phosphate + H2O <=> Guanosine + Orthophosphate (R02148, EC 3.1.3.6). Catalysed by 2',3'-cyclic-nucleotide 2'-phosphodiesterase / 3'-nucleotidase: cpdB.
trans-3-Chloroacrylic acid <=> trans-3-Chloroallyl aldehyde. trans-3-Chloroallyl aldehyde + H2O <=> trans-3-Chloroacrylic acid + 2 H+ (R05237, EC 1.2.1.3). Catalysed by aldehyde dehydrogenase (NAD+): aldA1, NCTC12225_00773.
cis-3-Chloroacrylic acid <=> cis-3-Chloroallyl aldehyde. cis-3-Chloroallyl aldehyde + H2O <=> cis-3-Chloroacrylic acid + 2 H+ (R05238, EC 1.2.1.3). Catalysed by aldehyde dehydrogenase (NAD+): aldA1, NCTC12225_00773.
Chloroacetic acid <=> Chloroacetaldehyde. Chloroacetaldehyde + NAD+ + H2O <=> Chloroacetic acid + NADH + H+ (R05286, EC 1.2.1.3). Catalysed by aldehyde dehydrogenase (NAD+): aldA1, NCTC12225_00773.
(R)-Lipoate <=> Lipoyl-AMP. ATP + (R)-Lipoate <=> Diphosphate + Lipoyl-AMP (R07770, EC 6.3.1.20). Catalysed by lipoate---protein ligase: lplJ.
1D-chiro-Inositol <=> 1-Keto-D-chiro-inositol. 1D-chiro-Inositol + NAD+ <=> 1-Keto-D-chiro-inositol + NADH + H+ (R09951, EC 1.1.1.369). Catalysed by myo-inositol 2-dehydrogenase / D-chiro-inositol 1-dehydrogenase: idhA_1, idhA_2.
Propan-2-ol <=> Acetone. Propan-2-ol + NAD+ <=> Acetone + NADH + H+ (R10703, EC 1.1.1.-). Catalysed by alcohol dehydrogenase: adh (NCTC12225_00141).
(S)-2-Aminobutanoate <=> 2-Oxobutanoate. (S)-2-Aminobutanoate + 2-Oxoglutarate <=> 2-Oxobutanoate + L-Glutamate (R10991, EC 2.6.1.42). Catalysed by branched-chain amino acid aminotransferase: ilvE.
(R)-Lipoate <=> Enzyme N6-(lipoyl)lysine. ATP + (R)-Lipoate + [Lipoyl-carrier protein]-L-lysine <=> Protein N6-(lipoyl)lysine + AMP + Diphosphate (R11143, EC 6.3.1.20). Catalysed by lipoate---protein ligase: lplJ.
Acyl-[acyl-carrier protein] <=> Acyl phosphate. Acyl-[acyl-carrier protein] + Orthophosphate <=> Acyl phosphate + Acyl-carrier protein (R12240, EC 2.3.1.274). Catalysed by phosphate acyltransferase: plsX (NCTC12225_01803).
(R)-Lipoate <=> Lipoylprotein. ATP + (R)-Lipoate + Glycine cleavage system H <=> Lipoylprotein + AMP + Diphosphate (R12433, EC 6.3.1.20). Catalysed by lipoate---protein ligase: lplJ.
Dihydrolipoate <=> Dihydrolipoyl-AMP. ATP + Dihydrolipoate <=> Dihydrolipoyl-AMP + Diphosphate (R12434). Catalysed by lipoate---protein ligase: lplJ.
Acyl-[acyl-carrier protein] + Malonyl-[acyl-carrier protein] <=> 3-Oxoacyl-[acyl-carrier protein] + CO2 + Acyl-carrier protein (R02768, EC 2.3.1.179). Catalysed by 3-oxoacyl-[acyl-carrier-protein] synthase II: fabF.

## Other genes on the map
atpB (NCTC12225_00786): ATP synthase F0 subunit A [K02108]
atpF (NCTC12225_00788): ATP synthase F0 subunit B [K02109]
atpE (NCTC12225_00787): F0F1 ATP synthase subunit C [K02110]
atpA (NCTC12225_00790): ATP synthase F1 subunit alpha [K02111; EC 7.1.2.2, 7.2.2.1]
atpD (NCTC12225_00792): ATP synthase beta chain [K02112; EC 7.1.2.2, 7.2.2.1]
atpH (NCTC12225_00789): ATP synthase F1 subunit delta [K02113]
atpC (NCTC12225_00793): ATP synthase F1 subunit epsilon [K02114]
atpG (NCTC12225_00791): ATP synthase F1 subunit gamma [K02115]
nagB (NCTC12225_02421): glucosamine-6-phosphate isomerase [K02564; EC 3.5.99.6]
NCTC12225_02128: NADH dehydrogenase [K03885; EC 1.6.5.9]
ndh (NCTC12225_02131): pyridine nucleotide-disulfide oxidoreductase family protein [K03885; EC 1.6.5.9]
mgt (NCTC12225_00946): putative transglycosylase [K04478; EC 2.4.99.28]
pbp2 (NCTC12225_01556): penicillin-binding protein 2 [K05366; EC 2.4.99.28, 3.4.16.4]
pbp4 (NCTC12225_02324): penicillin binding protein 4 [K07258; EC 3.4.16.4]
dapL (NCTC12225_00640): class I aminotransferase [K08969; EC 2.6.1.117]
mrcA (NCTC12225_01268): putative transglycosylase [K12551; EC 2.4.99.28]
pbp1 (NCTC12225_01867): penicillin-binding protein 1 [K12552; EC 3.4.-.-]
pbp3 (NCTC12225_01456): penicillin-binding protein 3 [K12553; EC 3.4.-.-]
NCTC12225_00155: DoxX family protein [K16937; EC 1.8.5.2]
NCTC12225_00234: DoxX family protein [K16937; EC 1.8.5.2]
aldA2 (NCTC12225_00891): aldehyde dehydrogenase [K25072; EC 1.2.99.10, 1.2.99.-]

## Modules complete in this genome
Valine/isoleucine biosynthesis, pyruvate => valine / 2-oxobutanoate => isoleucine (M00019)
Cysteine biosynthesis, serine => cysteine (M00021)
Tryptophan biosynthesis, chorismate => tryptophan (M00023)
Riboflavin biosynthesis, plants and bacteria, GTP => riboflavin/FMN/FAD (M00125)
Tetrahydrofolate biosynthesis, GTP => THF (M00126)
C10-C20 isoprenoid biosynthesis, bacteria (M00364)
De novo purine biosynthesis, PRPP + glutamine => IMP (M00048)
Adenine ribonucleotide biosynthesis, IMP => ADP,ATP (M00049)
Guanine ribonucleotide biosynthesis, IMP => GDP,GTP (M00050)
Pyrimidine ribonucleotide biosynthesis, UMP => UDP/UTP,CDP/CTP (M00052)
Deoxyribonucleotide biosynthesis, ADP/GDP/CDP/UDP => dATP/dGTP/dCTP/dUTP (M00053)
beta-Oxidation, acyl-CoA synthesis (M00086)
C1-unit interconversion, prokaryotes (M00140)
Formaldehyde assimilation, ribulose monophosphate pathway (M00345)
Histidine degradation, histidine => N-formiminoglutamate => glutamate (M00045)
Citrate cycle, first carbon oxidation, oxaloacetate => 2-oxoglutarate (M00010)
Citrate cycle, second carbon oxidation, 2-oxoglutarate => oxaloacetate (M00011)
Glycolysis, core module involving three-carbon compounds (M00002)
Gluconeogenesis, oxaloacetate => fructose-6P (M00003)
Pentose phosphate pathway (Pentose phosphate cycle) (M00004)
PRPP biosynthesis, ribose-5P => PRPP (M00005)
Pentose phosphate pathway, oxidative phase, glucose-6P => ribulose-5P (M00006)
Glycolysis (Embden-Meyerhof pathway), glucose => pyruvate (M00001)
Menaquinone biosynthesis, chorismate (+ polyprenyl-PP) => menaquinol (M00116)
Pantothenate biosynthesis, valine/L-aspartate => pantothenate (M00119)
Pentose phosphate pathway, non-oxidative phase, fructose-6P => ribose-5P (M00007)
Citrate cycle (TCA cycle, Krebs cycle) (M00009)
Methionine biosynthesis, aspartate => homoserine => methionine (M00017)
Threonine biosynthesis, aspartate => homoserine => threonine (M00018)
Coenzyme A biosynthesis, pantothenate => CoA (M00120)
Biotin biosynthesis, pimeloyl-ACP/CoA => biotin (M00123)
C5 isoprenoid biosynthesis, non-mevalonate pathway (M00096)
UDP-Glc biosynthesis, Glc => UDP-Glc (M00549)
Ascorbate degradation, ascorbate => D-xylulose-5P (M00550)
Betaine biosynthesis, choline => betaine (M00555)
Glycine cleavage system (M00621)
Galactose degradation, Leloir pathway, galactose => alpha-D-glucose-1P (M00632)
Cytochrome aa3-600 menaquinol oxidase (M00416)
UDP-Gal biosynthesis, Gal => UDP-Gal (M00554)
Isoleucine biosynthesis, threonine => 2-oxobutanoate => isoleucine (M00570)
F-type ATPase, prokaryotes and chloroplasts (M00157)
Biotin biosynthesis, BioW pathway, pimelate => pimeloyl-CoA => biotin (M00577)
Phosphate acetyltransferase-acetate kinase pathway, acetyl-CoA => acetate (M00579)
Pentose phosphate pathway, archaea, fructose-6P => ribose-5P (M00580)
Leucine biosynthesis, 2-oxoisovalerate => 2-oxoisocaproate (M00432)
Fatty acid biosynthesis, initiation (M00082)
Fatty acid biosynthesis, elongation (M00083)
Pyruvate oxidation, pyruvate => acetyl-CoA (M00307)
Cysteine biosynthesis, methionine => cysteine (M00609)
Arginine biosynthesis, ornithine => arginine (M00844)
Staphyloferrin B biosynthesis, L-serine => staphyloferrin B (M00875)
Staphyloferrin A biosynthesis, L-ornithine => staphyloferrin A (M00876)
Lipoic acid biosynthesis, animals and bacteria, octanoyl-ACP => dihydrolipoyl-H => dihydrolipoyl-E2 (M00883)
Molybdenum cofactor biosynthesis, GTP => molybdenum cofactor (M00880)
Staphylopine biosynthesis, L-histidine => staphylopine (M00949)
Proline degradation, proline => glutamate (M00970)
Proline metabolism (M00972)
Heme biosynthesis, bacteria, glutamyl-tRNA => coproporphyrin III => heme (M00926)
UDP-GlcNAc biosynthesis, prokaryotes, Fru-6P => UDP-GlcNAc (M00909)
Pyridoxal phosphate biosynthesis, R5P + glyceraldehyde-3P + glutamine => pyridoxal-P (M00916)
Thiamine salvage pathway, HMP/HET => TMP (M00899)
UDP-MurNAc biosynthesis, Fru-6P => UDP-MurNAc (M00995)
PreQ1 biosynthesis, GTP => 7-Aminomethyl-7-deazaguanine (M00988)
UDP-ManNAcA biosynthesis, UDP-GlcNAc => UDP-ManNAcA (M01014)

## Related pathways
Glycolysis / Gluconeogenesis; Citrate cycle (TCA cycle); Pentose phosphate pathway; Pentose and glucuronate interconversions; Fructose and mannose metabolism; Galactose metabolism; Ascorbate and aldarate metabolism; Fatty acid biosynthesis; Fatty acid degradation; Ubiquinone and other terpenoid-quinone biosynthesis; Oxidative phosphorylation; Arginine biosynthesis; Purine metabolism; Pyrimidine metabolism; Alanine, aspartate and glutamate metabolism; Glycine, serine and threonine metabolism; Monobactam biosynthesis; Cysteine and methionine metabolism; Valine, leucine and isoleucine degradation; Valine, leucine and isoleucine biosynthesis; Lysine biosynthesis; Lysine degradation; Arginine and proline metabolism; Histidine metabolism; Tyrosine metabolism; Phenylalanine metabolism; Benzoate degradation; Tryptophan metabolism; Phenylalanine, tyrosine and tryptophan biosynthesis; Novobiocin biosynthesis; beta-Alanine metabolism; Taurine and hypotaurine metabolism; Selenocompound metabolism; Cyanoamino acid metabolism; D-Amino acid metabolism; Glutathione metabolism; Starch and sucrose metabolism; Other glycan degradation; Amino sugar and nucleotide sugar metabolism; Streptomycin biosynthesis; O-Antigen nucleotide sugar biosynthesis; O-Antigen repeat unit biosynthesis; Exopolysaccharide biosynthesis; Peptidoglycan biosynthesis; Teichoic acid biosynthesis; Glycerolipid metabolism; Inositol phosphate metabolism; Glycerophospholipid metabolism; alpha-Linolenic acid metabolism; Sphingolipid metabolism; Pyruvate metabolism; Chloroalkane and chloroalkene degradation; Glyoxylate and dicarboxylate metabolism; Propanoate metabolism; Styrene degradation; Butanoate metabolism; C5-Branched dibasic acid metabolism; One carbon pool by folate; Methane metabolism; Thiamine metabolism; Riboflavin metabolism; Vitamin B6 metabolism; Nicotinate and nicotinamide metabolism; Pantothenate and CoA biosynthesis; Biotin metabolism; Lipoic acid metabolism; Folate biosynthesis; Porphyrin metabolism; Terpenoid backbone biosynthesis; Pinene, camphor and geraniol degradation; Nitrogen metabolism; Sulfur metabolism; Biosynthesis of various other secondary metabolites; Biosynthesis of various antibiotics; Biosynthesis of various plant secondary metabolites
